# Degradation of aromatic compounds - Streptomyces malaysiensis subsp. malaysiensis DSM 4137
KEGG pathway smal01220
Organism: Streptomyces malaysiensis subsp. malaysiensis DSM 4137 (Prokaryotes > Bacteria > Actinomycetota > Streptomyces)
Genes are placed on KEGG's reference pathway by orthology. The organism may not use every step.
Class: Pathway map

Microorganisms are known to be capable of degrading diverse chemical substances including man-made chemicals in the environment that are mostly aromatic compounds. This diagram illustrates combination patterns of reaction modules for biodegradation of aromatic compounds, consisting of three main types of ring dihydroxylation modules, followed by meta- or ortho-cleavage modules, together with an optional preprocessing module for converting methyl group to carboxyl group on the aromatic ring.

## Trans-cinnamate degradation, trans-cinnamate => acetyl-CoA (module M00545, partly present)
Step 1: trans-Cinnamate => cis-3-(3-Carboxyethenyl)-3,5-cyclohexadiene-1,2-diol. trans-Cinnamate + Oxygen + NADH + H+ <=> cis-3-(3-Carboxyethenyl)-3,5-cyclohexadiene-1,2-diol + NAD+ (R06783, EC 1.14.12.19). Catalysed by 3-phenylpropionate/trans-cinnamate dioxygenase ferredoxin reductase component: SMALA_0685, SMALA_2040, SMALA_2446, SMALA_7816, SMALA_8452; 3-phenylpropionate/trans-cinnamate dioxygenase ferredoxin component: SMALA_0686, SMALA_1868, SMALA_8451.
Step 2: cis-3-(3-Carboxyethenyl)-3,5-cyclohexadiene-1,2-diol => trans-2,3-Dihydroxycinnamate. Reaction R06785. No gene is listed for this step.
Step 3: From the substrate of step 1: trans-Cinnamate => trans-3-Hydroxycinnamate. Reaction R06781. No gene is listed for this step.
Step 4: trans-3-Hydroxycinnamate => trans-2,3-Dihydroxycinnamate. trans-3-Hydroxycinnamate + Oxygen + NADH + H+ <=> trans-2,3-Dihydroxycinnamate + H2O + NAD+ (R06787, EC 1.14.13.127). Catalysed by 3-(3-hydroxy-phenyl)propionate hydroxylase: SMALA_0969, SMALA_5694.
Step 5: trans-2,3-Dihydroxycinnamate => 2-Hydroxy-6-ketononatrienedioate. Reaction R06788. No gene is listed for this step.
Step 6: 2-Hydroxy-6-ketononatrienedioate => 2-Hydroxy-2,4-pentadienoate. 2-Hydroxy-6-ketononatrienedioate + H2O <=> 2-Hydroxy-2,4-pentadienoate + Fumarate (R06789, EC 3.7.1.14). Catalysed by 2-hydroxy-6-oxonona-2,4-dienedioate hydrolase: SMALA_8453.
Step 7: 2-Hydroxy-2,4-pentadienoate => 4-Hydroxy-2-oxopentanoate. 2-Hydroxy-2,4-pentadienoate + H2O <=> 4-Hydroxy-2-oxopentanoate (R02601, EC 4.2.1.80). Catalysed by 2-keto-4-pentenoate hydratase: SMALA_0987, SMALA_6708, SMALA_7759.
Step 8: 4-Hydroxy-2-oxopentanoate => Acetaldehyde. Acetaldehyde + Pyruvate <=> 4-Hydroxy-2-oxopentanoate (R00750, EC 4.1.3.39). Catalysed by 4-hydroxy 2-oxovalerate aldolase: SMALA_6710, SMALA_7757, SMALA_8340.
Step 9: Acetaldehyde => Acetyl-CoA. Acetaldehyde + CoA + NAD+ <=> Acetyl-CoA + NADH + H+ (R00228, EC 1.2.1.10). Catalysed by acetaldehyde dehydrogenase: SMALA_6709, SMALA_7758.

## Further reactions
- 2-Hydroxymuconate <=> gamma-Oxalocrotonate (R03966, EC 5.3.2.6). Catalysed by 4-oxalocrotonate tautomerase: SMALA_0545.
- 2-Hydroxymuconate semialdehyde => 2-Hydroxy-2,4-pentadienoate. 2-Hydroxy-2,4-pentadienoate + Formate <=> 2-Hydroxymuconate semialdehyde + H2O (R02604, EC 3.7.1.9). Catalysed by 2-hydroxymuconate-semialdehyde hydrolase: SMALA_1217.
- 2-Hydroxy-5-methyl-cis,cis-muconate <=> 2-Oxo-5-methyl-cis-muconate (R05389, EC 5.3.2.6). Catalysed by 4-oxalocrotonate tautomerase: SMALA_0545.
- 2-Hydroxy-5-methyl-cis,cis-muconic semialdehyde => 2-Hydroxy-cis-hex-2,4-dienoate. 2-Hydroxy-5-methyl-cis,cis-muconic semialdehyde + H2O <=> Formate + 2-Hydroxy-cis-hex-2,4-dienoate (R05865, EC 3.7.1.9). Catalysed by 2-hydroxymuconate-semialdehyde hydrolase: SMALA_1217.
- 4-Methylbenzyl alcohol => p-Tolualdehyde. 4-Methylbenzyl alcohol + NAD+ <=> p-Tolualdehyde + NADH + H+ (R05282, EC 1.1.1.90). Catalysed by aryl-alcohol dehydrogenase: SMALA_7955.
- 2-Methylbenzyl alcohol => 2-Methylbenzaldehyde. 2-Methylbenzyl alcohol + NAD+ <=> 2-Methylbenzaldehyde + NADH + H+ (R05348, EC 1.1.1.90). Catalysed by aryl-alcohol dehydrogenase: SMALA_7955.
- 3-Methylbenzyl alcohol => 3-Methylbenzaldehyde. 3-Methylbenzyl alcohol + NAD+ <=> 3-Methylbenzaldehyde + NADH + H+ (R05347, EC 1.1.1.90). Catalysed by aryl-alcohol dehydrogenase: SMALA_7955.
- 2-Oxo-2,3-dihydrofuran-5-acetate => 3-Oxoadipate. 2-Oxo-2,3-dihydrofuran-5-acetate + H2O <=> 3-Oxoadipate (R02991, EC 3.1.1.24). Catalysed by 3-oxoadipate enol-lactonase / 4-carboxymuconolactone decarboxylase: SMALA_2485, SMALA_6052.
- Benzyl alcohol => Benzaldehyde. Benzyl alcohol + NAD+ <=> Benzaldehyde + NADH + H+ (R01763, EC 1.1.1.90). Catalysed by aryl-alcohol dehydrogenase: SMALA_7955.
- Phthalate => cis-4,5-Dihydroxycyclohexa-1(6),2-diene-1,2-dicarboxylate. Phthalate + Oxygen + NADH + H+ <=> cis-4,5-Dihydroxycyclohexa-1(6),2-diene-1,2-dicarboxylate + NAD+ (R03630, EC 1.14.12.7). Catalysed by phthalate 4,5-dioxygenase: SMALA_7807.
- Succinate + 2-Hydroxy-2,4-pentadienoate => 2-Hydroxy-6-oxonona-2,4-diene-1,9-dioate. 2-Hydroxy-2,4-pentadienoate + Succinate <=> 2-Hydroxy-6-oxonona-2,4-diene-1,9-dioate + H2O (R02603, EC 3.7.1.14). Catalysed by 2-hydroxy-6-oxonona-2,4-dienedioate hydrolase: SMALA_8453.
- 3,4-Dihydroxybenzoate => 3-Carboxy-cis,cis-muconate. 3,4-Dihydroxybenzoate + Oxygen <=> 3-Carboxy-cis,cis-muconate (R01631, EC 1.13.11.3). Catalysed by protocatechuate 3,4-dioxygenase, alpha subunit: SMALA_2482; protocatechuate 3,4-dioxygenase, beta subunit: SMALA_2481.
- 3-Carboxy-cis,cis-muconate => 2-Carboxy-2,5-dihydro-5-oxofuran-2-acetate. 2-Carboxy-2,5-dihydro-5-oxofuran-2-acetate <=> 3-Carboxy-cis,cis-muconate (R03307, EC 5.5.1.2). Catalysed by 3-carboxy-cis,cis-muconate cycloisomerase: SMALA_2483, SMALA_6235.
- 2-Carboxy-2,5-dihydro-5-oxofuran-2-acetate => 2-Oxo-2,3-dihydrofuran-5-acetate. 2-Carboxy-2,5-dihydro-5-oxofuran-2-acetate <=> 2-Oxo-2,3-dihydrofuran-5-acetate + CO2 (R03470, EC 4.1.1.44). Catalysed by 4-carboxymuconolactone decarboxylase: SMALA_4644, SMALA_8188; 3-oxoadipate enol-lactonase / 4-carboxymuconolactone decarboxylase: SMALA_2485, SMALA_6052.
- 4-Hydroxybenzoate => 3,4-Dihydroxybenzoate. 4-Hydroxybenzoate + Oxygen + NADPH + H+ <=> 3,4-Dihydroxybenzoate + NADP+ + H2O (R01298, EC 1.14.13.2). Catalysed by p-hydroxybenzoate 3-monooxygenase: SMALA_1621, SMALA_5898.
- Phenol => 4-Hydroxybenzoate. 4-Hydroxybenzoate <=> Phenol + CO2 (R01238, EC 4.1.1.61). Catalysed by flavin prenyltransferase: SMALA_0020, SMALA_4338.
- epsilon-Caprolactone => 6-Hydroxyhexanoic acid. epsilon-Caprolactone + H2O <=> 6-Hydroxyhexanoic acid (R03751, EC 3.1.1.17). Catalysed by gluconolactonase: SMALA_8278.
- Adipate semialdehyde => Adipate. Adipate semialdehyde + NADP+ + H2O <=> Adipate + NADPH + H+ (R05099, EC 1.2.1.4). Catalysed by NADP-dependent aldehyde dehydrogenase: SMALA_1828.
- 3-Hydroxy-5,9,17-trioxo-4,5:9,10-disecoandrosta-1(10),2-dien-4-oate => 3-[(3aS,4S,7aS)-7a-Methyl-1,5-dioxo-octahydro-1H-inden-4-yl]propanoate. 3-Hydroxy-5,9,17-trioxo-4,5:9,10-disecoandrosta-1(10),2-dien-4-oate + H2O <=> 3-[(3aS,4S,7aS)-7a-Methyl-1,5-dioxo-octahydro-1H-inden-4-yl]propanoate + (2Z,4Z)-2-Hydroxyhexa-2,4-dienoate (R09883, EC 3.7.1.17). Catalysed by 4,5:9,10-diseco-3-hydroxy-5,9,17-trioxoandrosta-1(10),2-diene-4-oate hydrolase: SMALA_0968, SMALA_1212.
- 2-Hydroxy-6-oxoocta-2,4,7-trienoate => Acrylic acid + 2-Hydroxy-2,4-pentadienoate. 2-Hydroxy-6-oxoocta-2,4,7-trienoate + H2O <=> 2-Hydroxy-2,4-pentadienoate + Acrylic acid (R05362, EC 3.7.1.9). Catalysed by 2-hydroxymuconate-semialdehyde hydrolase: SMALA_1217.
- 3-(3-Hydroxyphenyl)propanoic acid => 3-(2,3-Dihydroxyphenyl)propanoate. 3-(3-Hydroxyphenyl)propanoic acid + Oxygen + NADH + H+ <=> 3-(2,3-Dihydroxyphenyl)propanoate + H2O + NAD+ (R06786, EC 1.14.13.127). Catalysed by 3-(3-hydroxy-phenyl)propionate hydroxylase: SMALA_0969, SMALA_5694.
- Phenylpropanoate => cis-3-(Carboxy-ethyl)-3,5-cyclo-hexadiene-1,2-diol. Phenylpropanoate + Oxygen + NADH + H+ <=> cis-3-(Carboxy-ethyl)-3,5-cyclo-hexadiene-1,2-diol + NAD+ (R06782, EC 1.14.12.19). Catalysed by 3-phenylpropionate/trans-cinnamate dioxygenase ferredoxin reductase component: SMALA_0685, SMALA_2040, SMALA_2446, SMALA_7816, SMALA_8452; 3-phenylpropionate/trans-cinnamate dioxygenase ferredoxin component: SMALA_0686, SMALA_1868, SMALA_8451.
- 1-Hydroxymethylnaphthalene => 1-Naphthaldehyde. 1-Hydroxymethylnaphthalene + NAD+ <=> 1-Naphthaldehyde + NADH + H+ (R06917, EC 1.1.1.1). Catalysed by S-(hydroxymethyl)glutathione dehydrogenase / alcohol dehydrogenase: SMALA_2251; alcohol dehydrogenase, propanol-preferring: SMALA_1058, SMALA_2690.
- (2-Naphthyl)methanol => 2-Naphthaldehyde. (2-Naphthyl)methanol + NAD+ <=> 2-Naphthaldehyde + NADH + H+ (R06927, EC 1.1.1.1). Catalysed by S-(hydroxymethyl)glutathione dehydrogenase / alcohol dehydrogenase: SMALA_2251; alcohol dehydrogenase, propanol-preferring: SMALA_1058, SMALA_2690.
